A KEGG organism pathway
Organism: Sphingomonas sp. R1 (Prokaryotes > Bacteria > Alphaproteobacteria > Sphingomonas)
The steps and any description are KEGG's general ones. This genome's genes are matched to them by orthology.
Only part of this genome's gene assignments is listed here. (part 1 of 4)

[Reaction sequence 1]
1. Acetyl-[acyl-carrier protein] + Malonyl-[acyl-carrier protein] <=> Acetoacetyl-[acp]. Acetyl-[acyl-carrier protein] + Malonyl-[acyl-carrier protein] <=> Acetoacetyl-[acp] + CO2 + Acyl-carrier protein (R04355, EC 2.3.1.179). Catalysed by 3-oxoacyl-[acyl-carrier-protein] synthase II: fabF (OIM94_02730).
2. Acetoacetyl-[acp] <=> (3R)-3-Hydroxybutanoyl-[acyl-carrier protein]. (3R)-3-Hydroxybutanoyl-[acyl-carrier protein] + NADP+ <=> Acetoacetyl-[acp] + NADPH + H+ (R04533, EC 1.1.1.100). Catalysed by 3-oxoacyl-[acyl-carrier protein] reductase: OIM94_09495.
3. (3R)-3-Hydroxybutanoyl-[acyl-carrier protein] <=> But-2-enoyl-[acyl-carrier protein]. (3R)-3-Hydroxybutanoyl-[acyl-carrier protein] <=> But-2-enoyl-[acyl-carrier protein] + H2O (R04428, EC 4.2.1.59). Catalysed by 3-hydroxyacyl-[acyl-carrier-protein] dehydratase: fabZ (OIM94_03410).
4. But-2-enoyl-[acyl-carrier protein] <=> Butyryl-[acp]. Butyryl-[acp] + NAD+ <=> But-2-enoyl-[acyl-carrier protein] + NADH + H+ (R04429, EC 1.3.1.9). Catalysed by enoyl-[acyl-carrier protein] reductase I: fabI (OIM94_11455). Alternatively: Butyryl-[acp] + NADP+ <=> But-2-enoyl-[acyl-carrier protein] + NADPH + H+ (R04430, EC 1.3.1.10). Catalysed by enoyl-[acyl-carrier protein] reductase I: fabI.
5. Butyryl-[acp] + Malonyl-[acyl-carrier protein] <=> 3-Oxohexanoyl-[acp]. Butyryl-[acp] + Malonyl-[acyl-carrier protein] <=> 3-Oxohexanoyl-[acp] + CO2 + Acyl-carrier protein (R04952, EC 2.3.1.179). Catalysed by 3-oxoacyl-[acyl-carrier-protein] synthase II: fabF.
6. 3-Oxohexanoyl-[acp] <=> (3R)-3-Hydroxyhexanoyl-[acyl-carrier protein]. (3R)-3-Hydroxyhexanoyl-[acyl-carrier protein] + NADP+ <=> 3-Oxohexanoyl-[acp] + NADPH + H+ (R04953, EC 1.1.1.100). Catalysed by 3-oxoacyl-[acyl-carrier protein] reductase: OIM94_09495.
7. (3R)-3-Hydroxyhexanoyl-[acyl-carrier protein] <=> trans-Hex-2-enoyl-[acp]. (3R)-3-Hydroxyhexanoyl-[acyl-carrier protein] <=> trans-Hex-2-enoyl-[acp] + H2O (R04954, EC 4.2.1.59). Catalysed by 3-hydroxyacyl-[acyl-carrier-protein] dehydratase: fabZ.
8. trans-Hex-2-enoyl-[acp] <=> Hexanoyl-[acp]. Hexanoyl-[acp] + NAD+ <=> trans-Hex-2-enoyl-[acp] + NADH + H+ (R04955, EC 1.3.1.9). Catalysed by enoyl-[acyl-carrier protein] reductase I: fabI. Alternatively: Hexanoyl-[acp] + NADP+ <=> trans-Hex-2-enoyl-[acp] + NADPH + H+ (R04956, EC 1.3.1.10). Catalysed by enoyl-[acyl-carrier protein] reductase I: fabI.
9. Hexanoyl-[acp] + Malonyl-[acyl-carrier protein] <=> 3-Oxooctanoyl-[acp]. Hexanoyl-[acp] + Malonyl-[acyl-carrier protein] <=> 3-Oxooctanoyl-[acp] + CO2 + Acyl-carrier protein (R04957, EC 2.3.1.179). Catalysed by 3-oxoacyl-[acyl-carrier-protein] synthase II: fabF.
10. 3-Oxooctanoyl-[acp] <=> (3R)-3-Hydroxyoctanoyl-[acyl-carrier protein]. (3R)-3-Hydroxyoctanoyl-[acyl-carrier protein] + NADP+ <=> 3-Oxooctanoyl-[acp] + NADPH + H+ (R04536, EC 1.1.1.100). Catalysed by 3-oxoacyl-[acyl-carrier protein] reductase: OIM94_09495.
11. (3R)-3-Hydroxyoctanoyl-[acyl-carrier protein] <=> trans-Oct-2-enoyl-[acp]. (3R)-3-Hydroxyoctanoyl-[acyl-carrier protein] <=> trans-Oct-2-enoyl-[acp] + H2O (R04537, EC 4.2.1.59). Catalysed by 3-hydroxyacyl-[acyl-carrier-protein] dehydratase: fabZ.
12. trans-Oct-2-enoyl-[acp] <=> Octanoyl-[acp]. Octanoyl-[acp] + NAD+ <=> trans-Oct-2-enoyl-[acp] + NADH + H+ (R04958, EC 1.3.1.9). Catalysed by enoyl-[acyl-carrier protein] reductase I: fabI. Alternatively: Octanoyl-[acp] + NADP+ <=> trans-Oct-2-enoyl-[acp] + NADPH + H+ (R04959, EC 1.3.1.10). Catalysed by enoyl-[acyl-carrier protein] reductase I: fabI.
13. Octanoyl-[acp] + Malonyl-[acyl-carrier protein] <=> 3-Oxodecanoyl-[acp]. Octanoyl-[acp] + Malonyl-[acyl-carrier protein] <=> 3-Oxodecanoyl-[acp] + CO2 + Acyl-carrier protein (R04960, EC 2.3.1.179). Catalysed by 3-oxoacyl-[acyl-carrier-protein] synthase II: fabF.
14. 3-Oxodecanoyl-[acp] <=> (3R)-3-Hydroxydecanoyl-[acyl-carrier protein]. (3R)-3-Hydroxydecanoyl-[acyl-carrier protein] + NADP+ <=> 3-Oxodecanoyl-[acp] + NADPH (R04534, EC 1.1.1.100). Catalysed by 3-oxoacyl-[acyl-carrier protein] reductase: OIM94_09495.
15. (3R)-3-Hydroxydecanoyl-[acyl-carrier protein] <=> trans-Dec-2-enoyl-[acp]. (3R)-3-Hydroxydecanoyl-[acyl-carrier protein] <=> trans-Dec-2-enoyl-[acp] + H2O (R04535, EC 4.2.1.59). Catalysed by 3-hydroxyacyl-[acyl-carrier-protein] dehydratase: fabZ.
16. trans-Dec-2-enoyl-[acp] <=> Decanoyl-[acp]. Decanoyl-[acp] + NAD+ <=> trans-Dec-2-enoyl-[acp] + NADH + H+ (R04961, EC 1.3.1.9). Catalysed by enoyl-[acyl-carrier protein] reductase I: fabI. Alternatively: Decanoyl-[acp] + NADP+ <=> trans-Dec-2-enoyl-[acp] + NADPH + H+ (R04962, EC 1.3.1.10). Catalysed by enoyl-[acyl-carrier protein] reductase I: fabI.
17. Decanoyl-[acp] + Malonyl-[acyl-carrier protein] <=> 3-Oxododecanoyl-[acp]. Decanoyl-[acp] + Malonyl-[acyl-carrier protein] <=> 3-Oxododecanoyl-[acp] + CO2 + Acyl-carrier protein (R04963, EC 2.3.1.179). Catalysed by 3-oxoacyl-[acyl-carrier-protein] synthase II: fabF.
18. 3-Oxododecanoyl-[acp] <=> (3R)-3-Hydroxydodecanoyl-[acyl-carrier protein]. (3R)-3-Hydroxydodecanoyl-[acyl-carrier protein] + NADP+ <=> 3-Oxododecanoyl-[acp] + NADPH + H+ (R04964, EC 1.1.1.100). Catalysed by 3-oxoacyl-[acyl-carrier protein] reductase: OIM94_09495.
19. (3R)-3-Hydroxydodecanoyl-[acyl-carrier protein] <=> trans-Dodec-2-enoyl-[acp]. (3R)-3-Hydroxydodecanoyl-[acyl-carrier protein] <=> trans-Dodec-2-enoyl-[acp] + H2O (R04965, EC 4.2.1.59). Catalysed by 3-hydroxyacyl-[acyl-carrier-protein] dehydratase: fabZ.
20. trans-Dodec-2-enoyl-[acp] <=> Dodecanoyl-[acyl-carrier protein]. Dodecanoyl-[acyl-carrier protein] + NAD+ <=> trans-Dodec-2-enoyl-[acp] + NADH + H+ (R04724, EC 1.3.1.9). Catalysed by enoyl-[acyl-carrier protein] reductase I: fabI. Alternatively: Dodecanoyl-[acyl-carrier protein] + NADP+ <=> trans-Dodec-2-enoyl-[acp] + NADPH + H+ (R04725, EC 1.3.1.10). Catalysed by enoyl-[acyl-carrier protein] reductase I: fabI.
21. Dodecanoyl-[acyl-carrier protein] + Malonyl-[acyl-carrier protein] <=> 3-Oxotetradecanoyl-[acp]. Dodecanoyl-[acyl-carrier protein] + Malonyl-[acyl-carrier protein] <=> 3-Oxotetradecanoyl-[acp] + CO2 + Acyl-carrier protein (R04726, EC 2.3.1.179). Catalysed by 3-oxoacyl-[acyl-carrier-protein] synthase II: fabF.
22. 3-Oxotetradecanoyl-[acp] <=> (3R)-3-Hydroxytetradecanoyl-[acyl-carrier protein]. (3R)-3-Hydroxytetradecanoyl-[acyl-carrier protein] + NADP+ <=> 3-Oxotetradecanoyl-[acp] + NADPH + H+ (R04566, EC 1.1.1.100). Catalysed by 3-oxoacyl-[acyl-carrier protein] reductase: OIM94_09495.
23. (3R)-3-Hydroxytetradecanoyl-[acyl-carrier protein] <=> trans-Tetradec-2-enoyl-[acp]. (3R)-3-Hydroxytetradecanoyl-[acyl-carrier protein] <=> trans-Tetradec-2-enoyl-[acp] + H2O (R04568, EC 4.2.1.59). Catalysed by 3-hydroxyacyl-[acyl-carrier-protein] dehydratase: fabZ.
24. trans-Tetradec-2-enoyl-[acp] <=> Tetradecanoyl-[acp]. Tetradecanoyl-[acp] + NAD+ <=> trans-Tetradec-2-enoyl-[acp] + NADH + H+ (R04966, EC 1.3.1.9). Catalysed by enoyl-[acyl-carrier protein] reductase I: fabI. Alternatively: Tetradecanoyl-[acp] + NADP+ <=> trans-Tetradec-2-enoyl-[acp] + NADPH + H+ (R04967, EC 1.3.1.10). Catalysed by enoyl-[acyl-carrier protein] reductase I: fabI.
25. Tetradecanoyl-[acp] + Malonyl-[acyl-carrier protein] <=> 3-Oxohexadecanoyl-[acp]. Tetradecanoyl-[acp] + Malonyl-[acyl-carrier protein] <=> 3-Oxohexadecanoyl-[acp] + CO2 + Acyl-carrier protein (R04968, EC 2.3.1.179). Catalysed by 3-oxoacyl-[acyl-carrier-protein] synthase II: fabF.
26. 3-Oxohexadecanoyl-[acp] <=> (3R)-3-Hydroxypalmitoyl-[acyl-carrier protein]. (3R)-3-Hydroxypalmitoyl-[acyl-carrier protein] + NADP+ <=> 3-Oxohexadecanoyl-[acp] + NADPH + H+ (R04543, EC 1.1.1.100). Catalysed by 3-oxoacyl-[acyl-carrier protein] reductase: OIM94_09495.
27. (3R)-3-Hydroxypalmitoyl-[acyl-carrier protein] <=> trans-Hexadec-2-enoyl-[acp]. (3R)-3-Hydroxypalmitoyl-[acyl-carrier protein] <=> trans-Hexadec-2-enoyl-[acp] + H2O (R04544, EC 4.2.1.59). Catalysed by 3-hydroxyacyl-[acyl-carrier-protein] dehydratase: fabZ.
28. trans-Hexadec-2-enoyl-[acp] <=> Hexadecanoyl-[acp]. Hexadecanoyl-[acp] + NAD+ <=> trans-Hexadec-2-enoyl-[acp] + NADH + H+ (R04969, EC 1.3.1.9). Catalysed by enoyl-[acyl-carrier protein] reductase I: fabI. Alternatively: Hexadecanoyl-[acp] + NADP+ <=> trans-Hexadec-2-enoyl-[acp] + NADPH + H+ (R04970, EC 1.3.1.10). Catalysed by enoyl-[acyl-carrier protein] reductase I: fabI.

[Reaction sequence 2 (genes listed for only part of it)]
1. Palmitoyl-CoA <=> trans-Hexadec-2-enoyl-CoA. Palmitoyl-CoA + FAD <=> trans-Hexadec-2-enoyl-CoA + FADH2 (R01279, EC 1.3.8.7). Catalysed by acyl-CoA dehydrogenase: OIM94_06130.
2. trans-Hexadec-2-enoyl-CoA <=> (S)-3-Hydroxyhexadecanoyl-CoA. Reaction R04738.
3. (S)-3-Hydroxyhexadecanoyl-CoA <=> 3-Oxopalmitoyl-CoA. (S)-3-Hydroxyhexadecanoyl-CoA + NAD+ <=> 3-Oxopalmitoyl-CoA + NADH + H+ (R04737, EC 1.1.1.35). Catalysed by 3-hydroxyacyl-CoA dehydrogenase: OIM94_06125.
4. 3-Oxopalmitoyl-CoA <=> Tetradecanoyl-CoA + Acetyl-CoA. Tetradecanoyl-CoA + Acetyl-CoA <=> CoA + 3-Oxopalmitoyl-CoA (R03991, EC 2.3.1.16). Catalysed by acetyl-CoA acyltransferase: OIM94_07900.
5. Tetradecanoyl-CoA <=> trans-Tetradec-2-enoyl-CoA. Tetradecanoyl-CoA + FAD <=> trans-Tetradec-2-enoyl-CoA + FADH2 (R03990, EC 1.3.8.7). Catalysed by acyl-CoA dehydrogenase: OIM94_06130.
6. trans-Tetradec-2-enoyl-CoA <=> (S)-3-Hydroxytetradecanoyl-CoA. Reaction R04740.
7. (S)-3-Hydroxytetradecanoyl-CoA <=> 3-Oxotetradecanoyl-CoA. (S)-3-Hydroxytetradecanoyl-CoA + NAD+ <=> 3-Oxotetradecanoyl-CoA + NADH (R04739, EC 1.1.1.35). Catalysed by 3-hydroxyacyl-CoA dehydrogenase: OIM94_06125.
8. 3-Oxotetradecanoyl-CoA <=> Lauroyl-CoA + Acetyl-CoA. Lauroyl-CoA + Acetyl-CoA <=> CoA + 3-Oxotetradecanoyl-CoA (R03858, EC 2.3.1.16). Catalysed by acetyl-CoA acyltransferase: OIM94_07900.
9. Lauroyl-CoA <=> 2-trans-Dodecenoyl-CoA. Lauroyl-CoA + FAD <=> 2-trans-Dodecenoyl-CoA + FADH2 (R03857, EC 1.3.8.7). Catalysed by acyl-CoA dehydrogenase: OIM94_06130.
10. 2-trans-Dodecenoyl-CoA <=> (S)-3-Hydroxydodecanoyl-CoA. Reaction R04170.
11. (S)-3-Hydroxydodecanoyl-CoA <=> 3-Oxododecanoyl-CoA. (S)-3-Hydroxydodecanoyl-CoA + NAD+ <=> 3-Oxododecanoyl-CoA + NADH + H+ (R04741, EC 1.1.1.35). Catalysed by 3-hydroxyacyl-CoA dehydrogenase: OIM94_06125.
12. 3-Oxododecanoyl-CoA <=> Decanoyl-CoA + Acetyl-CoA. Decanoyl-CoA + Acetyl-CoA <=> CoA + 3-Oxododecanoyl-CoA (R04742, EC 2.3.1.16). Catalysed by acetyl-CoA acyltransferase: OIM94_07900.
13. Decanoyl-CoA <=> trans-Dec-2-enoyl-CoA. Decanoyl-CoA + FAD <=> trans-Dec-2-enoyl-CoA + FADH2 (R04754, EC 1.3.8.7). Catalysed by acyl-CoA dehydrogenase: OIM94_06130.
14. trans-Dec-2-enoyl-CoA <=> (S)-Hydroxydecanoyl-CoA. Reaction R04744.
15. (S)-Hydroxydecanoyl-CoA <=> 3-Oxodecanoyl-CoA. (S)-Hydroxydecanoyl-CoA + NAD+ <=> 3-Oxodecanoyl-CoA + NADH + H+ (R04743, EC 1.1.1.35). Catalysed by 3-hydroxyacyl-CoA dehydrogenase: OIM94_06125.
16. 3-Oxodecanoyl-CoA <=> Octanoyl-CoA + Acetyl-CoA. Octanoyl-CoA + Acetyl-CoA <=> CoA + 3-Oxodecanoyl-CoA (R03778, EC 2.3.1.16). Catalysed by acetyl-CoA acyltransferase: OIM94_07900.
17. Octanoyl-CoA <=> trans-Oct-2-enoyl-CoA. Octanoyl-CoA + FAD <=> trans-Oct-2-enoyl-CoA + FADH2 (R03777, EC 1.3.8.7). Catalysed by acyl-CoA dehydrogenase: OIM94_06130.
18. trans-Oct-2-enoyl-CoA <=> (S)-3-Hydroxyoctanoyl-CoA. Reaction R04746.
19. (S)-3-Hydroxyoctanoyl-CoA <=> 3-Oxooctanoyl-CoA. (S)-3-Hydroxyoctanoyl-CoA + NAD+ <=> 3-Oxooctanoyl-CoA + NADH + H+ (R04745, EC 1.1.1.35). Catalysed by 3-hydroxyacyl-CoA dehydrogenase: OIM94_06125.
20. 3-Oxooctanoyl-CoA <=> Hexanoyl-CoA + Acetyl-CoA. Hexanoyl-CoA + Acetyl-CoA <=> CoA + 3-Oxooctanoyl-CoA (R04747, EC 2.3.1.16). Catalysed by acetyl-CoA acyltransferase: OIM94_07900.
21. Hexanoyl-CoA <=> trans-Hex-2-enoyl-CoA. Hexanoyl-CoA + FAD <=> trans-Hex-2-enoyl-CoA + FADH2 (R04751, EC 1.3.8.7). Catalysed by acyl-CoA dehydrogenase: OIM94_06130.
22. trans-Hex-2-enoyl-CoA <=> (S)-Hydroxyhexanoyl-CoA. Reaction R04749.
23. (S)-Hydroxyhexanoyl-CoA <=> 3-Oxohexanoyl-CoA. (S)-Hydroxyhexanoyl-CoA + NAD+ <=> 3-Oxohexanoyl-CoA + NADH + H+ (R04748, EC 1.1.1.35). Catalysed by 3-hydroxyacyl-CoA dehydrogenase: OIM94_06125.
24. 3-Oxohexanoyl-CoA <=> Butanoyl-CoA + Acetyl-CoA. Acetyl-CoA + Butanoyl-CoA <=> CoA + 3-Oxohexanoyl-CoA (R01177, EC 2.3.1.16). Catalysed by acetyl-CoA acyltransferase: OIM94_07900.
25. Butanoyl-CoA <=> Crotonoyl-CoA. Butanoyl-CoA + FAD <=> FADH2 + Crotonoyl-CoA (R01175, EC 1.3.8.7). Catalysed by acyl-CoA dehydrogenase: OIM94_06130.
26. Crotonoyl-CoA <=> (S)-3-Hydroxybutanoyl-CoA. Reaction R03026.
27. (S)-3-Hydroxybutanoyl-CoA <=> Acetoacetyl-CoA. (S)-3-Hydroxybutanoyl-CoA + NAD+ <=> Acetoacetyl-CoA + NADH + H+ (R01975, EC 1.1.1.35). Catalysed by 3-hydroxyacyl-CoA dehydrogenase: OIM94_06125.
28. Acetoacetyl-CoA <=> Acetyl-CoA. 2 Acetyl-CoA <=> CoA + Acetoacetyl-CoA (R00238, EC 2.3.1.16). Catalysed by acetyl-CoA acyltransferase: OIM94_07900.

[Reaction sequence 3 (genes listed for only part of it)]
1. 5-Phospho-alpha-D-ribose 1-diphosphate + L-Glutamine <=> 5-Phosphoribosylamine. 5-Phosphoribosylamine + Diphosphate + L-Glutamate <=> L-Glutamine + 5-Phospho-alpha-D-ribose 1-diphosphate + H2O (R01072, EC 2.4.2.14). Catalysed by amidophosphoribosyltransferase: purF (OIM94_04070).
2. 5-Phosphoribosylamine <=> 5'-Phosphoribosylglycinamide. ATP + 5-Phosphoribosylamine + Glycine <=> ADP + Orthophosphate + 5'-Phosphoribosylglycinamide (R04144, EC 6.3.4.13). Catalysed by phosphoribosylamine---glycine ligase: purD (OIM94_10725).
3. 5'-Phosphoribosylglycinamide <=> 5'-Phosphoribosyl-N-formylglycinamide. 10-Formyltetrahydrofolate + 5'-Phosphoribosylglycinamide <=> Tetrahydrofolate + 5'-Phosphoribosyl-N-formylglycinamide (R04325, EC 2.1.2.2). Catalysed by phosphoribosylglycinamide formyltransferase 1: purN (OIM94_03860).
4. 5'-Phosphoribosyl-N-formylglycinamide <=> 2-(Formamido)-N1-(5'-phosphoribosyl)acetamidine. ATP + 5'-Phosphoribosyl-N-formylglycinamide + L-Glutamine + H2O <=> ADP + Orthophosphate + 2-(Formamido)-N1-(5'-phosphoribosyl)acetamidine + L-Glutamate (R04463, EC 6.3.5.3). Catalysed by phosphoribosylformylglycinamidine synthase subunit PurS: purS (OIM94_02330); phosphoribosylformylglycinamidine synthase subunit PurQ / glutaminase: purQ (OIM94_02325); phosphoribosylformylglycinamidine synthase subunit PurL: purL (OIM94_08875).
5. 2-(Formamido)-N1-(5'-phosphoribosyl)acetamidine <=> Aminoimidazole ribotide. ATP + 2-(Formamido)-N1-(5'-phosphoribosyl)acetamidine <=> ADP + Orthophosphate + Aminoimidazole ribotide (R04208, EC 6.3.3.1). Catalysed by phosphoribosylformylglycinamidine cyclo-ligase: purM (OIM94_03855).
6. Aminoimidazole ribotide <=> 5-Carboxyamino-1-(5-phospho-D-ribosyl)imidazole. ATP + Aminoimidazole ribotide + HCO3- <=> ADP + Orthophosphate + 5-Carboxyamino-1-(5-phospho-D-ribosyl)imidazole (R07404, EC 6.3.4.18). Catalysed by 5-(carboxyamino)imidazole ribonucleotide synthase: OIM94_14380.
7. 5-Carboxyamino-1-(5-phospho-D-ribosyl)imidazole <=> 1-(5-Phospho-D-ribosyl)-5-amino-4-imidazolecarboxylate (R07405, EC 5.4.99.18). Catalysed by 5-(carboxyamino)imidazole ribonucleotide mutase: purE (OIM94_14385).
8. 1-(5-Phospho-D-ribosyl)-5-amino-4-imidazolecarboxylate <=> 1-(5'-Phosphoribosyl)-5-amino-4-(N-succinocarboxamide)-imidazole. Reaction R04591.
9. 1-(5'-Phosphoribosyl)-5-amino-4-(N-succinocarboxamide)-imidazole <=> 1-(5'-Phosphoribosyl)-5-amino-4-imidazolecarboxamide. 1-(5'-Phosphoribosyl)-5-amino-4-(N-succinocarboxamide)-imidazole <=> Fumarate + 1-(5'-Phosphoribosyl)-5-amino-4-imidazolecarboxamide (R04559, EC 4.3.2.2). Catalysed by adenylosuccinate lyase: purB (OIM94_16670).
10. 1-(5'-Phosphoribosyl)-5-amino-4-imidazolecarboxamide <=> 1-(5'-Phosphoribosyl)-5-formamido-4-imidazolecarboxamide. 10-Formyltetrahydrofolate + 1-(5'-Phosphoribosyl)-5-amino-4-imidazolecarboxamide <=> Tetrahydrofolate + 1-(5'-Phosphoribosyl)-5-formamido-4-imidazolecarboxamide (R04560, EC 2.1.2.3). Catalysed by phosphoribosylaminoimidazolecarboxamide formyltransferase / IMP cyclohydrolase: purH (OIM94_12490).
11. 1-(5'-Phosphoribosyl)-5-formamido-4-imidazolecarboxamide <=> IMP. IMP + H2O <=> 1-(5'-Phosphoribosyl)-5-formamido-4-imidazolecarboxamide (R01127, EC 3.5.4.10). Catalysed by phosphoribosylaminoimidazolecarboxamide formyltransferase / IMP cyclohydrolase: purH.

[Reaction sequence 4 (genes listed for only part of it)]
1. Pyruvate <=> (S)-2-Acetolactate. (S)-2-Acetolactate + CO2 <=> 2 Pyruvate (R00226, EC 2.2.1.6). Catalysed by acetolactate synthase I/III small subunit: ilvN (OIM94_01395).
2. (S)-2-Acetolactate <=> 3-Hydroxy-3-methyl-2-oxobutanoic acid (R05071, EC 1.1.1.86). Catalysed by ketol-acid reductoisomerase: ilvC (OIM94_01390).
3. 3-Hydroxy-3-methyl-2-oxobutanoic acid => (R)-2,3-Dihydroxy-3-methylbutanoate. (R)-2,3-Dihydroxy-3-methylbutanoate + NADP+ <=> 3-Hydroxy-3-methyl-2-oxobutanoic acid + NADPH + H+ (R04440, EC 1.1.1.86). Catalysed by ketol-acid reductoisomerase: ilvC.
- Alternative to steps 2-3: (S)-2-Acetolactate => (R)-2,3-Dihydroxy-3-methylbutanoate. (R)-2,3-Dihydroxy-3-methylbutanoate + NADP+ <=> (S)-2-Acetolactate + NADPH + H+ (R04439, EC 1.1.1.86). Catalysed by ketol-acid reductoisomerase: ilvC.
4. (R)-2,3-Dihydroxy-3-methylbutanoate <=> 3-Methyl-2-oxobutanoic acid. (R)-2,3-Dihydroxy-3-methylbutanoate <=> 3-Methyl-2-oxobutanoic acid + H2O (R04441, EC 4.2.1.9). Catalysed by dihydroxy-acid dehydratase: ilvD (OIM94_04240).
5. 3-Methyl-2-oxobutanoic acid <=> L-Valine. Reaction R01214.
6. New starting compound: 2-Oxobutanoate <=> (S)-2-Aceto-2-hydroxybutanoate. Pyruvate + 2-Oxobutanoate <=> (S)-2-Aceto-2-hydroxybutanoate + CO2 (R08648, EC 2.2.1.6). Catalysed by acetolactate synthase I/III small subunit: ilvN.
7. (S)-2-Aceto-2-hydroxybutanoate <=> (R)-3-Hydroxy-3-methyl-2-oxopentanoate (R05069, EC 1.1.1.86). Catalysed by ketol-acid reductoisomerase: ilvC.
8. (R)-3-Hydroxy-3-methyl-2-oxopentanoate => (R)-2,3-Dihydroxy-3-methylpentanoate. (R)-2,3-Dihydroxy-3-methylpentanoate + NADP+ <=> (R)-3-Hydroxy-3-methyl-2-oxopentanoate + NADPH + H+ (R05068, EC 1.1.1.86). Catalysed by ketol-acid reductoisomerase: ilvC.
9. (R)-2,3-Dihydroxy-3-methylpentanoate <=> (S)-3-Methyl-2-oxopentanoic acid. (R)-2,3-Dihydroxy-3-methylpentanoate <=> (S)-3-Methyl-2-oxopentanoic acid + H2O (R05070, EC 4.2.1.9). Catalysed by dihydroxy-acid dehydratase: ilvD.
10. (S)-3-Methyl-2-oxopentanoic acid <=> L-Isoleucine. Reaction R02199.

[Reaction sequence 5 (genes listed for only part of it)]
1. L-Aspartate <=> 4-Phospho-L-aspartate. Reaction R00480.
2. 4-Phospho-L-aspartate <=> L-Aspartate 4-semialdehyde. L-Aspartate 4-semialdehyde + Orthophosphate + NADP+ <=> 4-Phospho-L-aspartate + NADPH + H+ (R02291, EC 1.2.1.11). Catalysed by aspartate-semialdehyde dehydrogenase: OIM94_01680.
3. L-Aspartate 4-semialdehyde <=> (2S,4S)-4-Hydroxy-2,3,4,5-tetrahydrodipicolinate. L-Aspartate 4-semialdehyde + Pyruvate <=> (2S,4S)-4-Hydroxy-2,3,4,5-tetrahydrodipicolinate + H2O (R10147, EC 4.3.3.7). Catalysed by 4-hydroxy-tetrahydrodipicolinate synthase: dapA (OIM94_03070).
4. (2S,4S)-4-Hydroxy-2,3,4,5-tetrahydrodipicolinate <=> 2,3,4,5-Tetrahydrodipicolinate. 2,3,4,5-Tetrahydrodipicolinate + NAD+ + H2O <=> (2S,4S)-4-Hydroxy-2,3,4,5-tetrahydrodipicolinate + NADH + H+ (R04198, EC 1.17.1.8). Catalysed by 4-hydroxy-tetrahydrodipicolinate reductase: dapB (OIM94_10745). Alternatively: 2,3,4,5-Tetrahydrodipicolinate + NADP+ + H2O <=> (2S,4S)-4-Hydroxy-2,3,4,5-tetrahydrodipicolinate + NADPH + H+ (R04199, EC 1.17.1.8). Catalysed by 4-hydroxy-tetrahydrodipicolinate reductase: dapB.
5. 2,3,4,5-Tetrahydrodipicolinate <=> N-Succinyl-2-L-amino-6-oxoheptanedioate. Succinyl-CoA + 2,3,4,5-Tetrahydrodipicolinate + H2O <=> CoA + N-Succinyl-2-L-amino-6-oxoheptanedioate (R04365, EC 2.3.1.117). Catalysed by 2,3,4,5-tetrahydropyridine-2,6-dicarboxylate N-succinyltransferase: dapD (OIM94_10975).
6. N-Succinyl-2-L-amino-6-oxoheptanedioate <=> N-Succinyl-LL-2,6-diaminoheptanedioate. N-Succinyl-LL-2,6-diaminoheptanedioate + 2-Oxoglutarate <=> N-Succinyl-2-L-amino-6-oxoheptanedioate + L-Glutamate (R04475, EC 2.6.1.17). Catalysed by acetylornithine/N-succinyldiaminopimelate aminotransferase: OIM94_08425.
7. N-Succinyl-LL-2,6-diaminoheptanedioate <=> LL-2,6-Diaminoheptanedioate. N-Succinyl-LL-2,6-diaminoheptanedioate + H2O <=> Succinate + LL-2,6-Diaminoheptanedioate (R02734, EC 3.5.1.18). Catalysed by succinyl-diaminopimelate desuccinylase: dapE (OIM94_00120).
8. LL-2,6-Diaminoheptanedioate <=> meso-2,6-Diaminoheptanedioate (R02735, EC 5.1.1.7). Catalysed by diaminopimelate epimerase: dapF (OIM94_14185).
9. meso-2,6-Diaminoheptanedioate <=> L-Lysine. meso-2,6-Diaminoheptanedioate <=> L-Lysine + CO2 (R00451, EC 4.1.1.20). Catalysed by diaminopimelate decarboxylase: OIM94_05090.

[Reaction sequence 6 (genes listed for only part of it)]
1. 5-Phospho-alpha-D-ribose 1-diphosphate <=> 1-(5-Phospho-D-ribosyl)-ATP. 1-(5-Phospho-D-ribosyl)-ATP + Diphosphate <=> ATP + 5-Phospho-alpha-D-ribose 1-diphosphate (R01071, EC 2.4.2.17). Catalysed by ATP phosphoribosyltransferase: hisG (OIM94_16225).
2. 1-(5-Phospho-D-ribosyl)-ATP <=> Phosphoribosyl-AMP. Reaction R04035.
3. Phosphoribosyl-AMP <=> 5-(5-Phospho-D-ribosylaminoformimino)-1-(5-phosphoribosyl)-imidazole-4-carboxamide. Phosphoribosyl-AMP + H2O <=> 5-(5-Phospho-D-ribosylaminoformimino)-1-(5-phosphoribosyl)-imidazole-4-carboxamide (R04037, EC 3.5.4.19). Catalysed by phosphoribosyl-AMP cyclohydrolase: hisI (OIM94_04050).
4. 5-(5-Phospho-D-ribosylaminoformimino)-1-(5-phosphoribosyl)-imidazole-4-carboxamide <=> N-(5'-Phospho-D-1'-ribulosylformimino)-5-amino-1-(5''-phospho-D-ribosyl)-4-imidazolecarboxamide. Reaction R04640.
5. N-(5'-Phospho-D-1'-ribulosylformimino)-5-amino-1-(5''-phospho-D-ribosyl)-4-imidazolecarboxamide <=> D-erythro-1-(Imidazol-4-yl)glycerol 3-phosphate. N-(5'-Phospho-D-1'-ribulosylformimino)-5-amino-1-(5''-phospho-D-ribosyl)-4-imidazolecarboxamide + L-Glutamine <=> D-erythro-1-(Imidazol-4-yl)glycerol 3-phosphate + 1-(5'-Phosphoribosyl)-5-amino-4-imidazolecarboxamide + L-Glutamate (R04558, EC 4.3.2.10). Catalysed by imidazole glycerol-phosphate synthase subunit HisF: hisF (OIM94_09270); imidazole glycerol-phosphate synthase subunit HisH: hisH (OIM94_09260).
6. D-erythro-1-(Imidazol-4-yl)glycerol 3-phosphate <=> 3-(Imidazol-4-yl)-2-oxopropyl phosphate. Reaction R03457.
7. 3-(Imidazol-4-yl)-2-oxopropyl phosphate <=> L-Histidinol phosphate. Reaction R03243.
8. L-Histidinol phosphate <=> L-Histidinol. L-Histidinol phosphate + H2O <=> L-Histidinol + Orthophosphate (R03013, EC 3.1.3.15). Catalysed by histidinol-phosphatase: hisN (OIM94_13590).
9. L-Histidinol <=> L-Histidinal. L-Histidinol + NAD+ <=> L-Histidinal + NADH + H+ (R03012, EC 1.1.1.23). Catalysed by histidinol dehydrogenase: hisD (OIM94_16220).
10. L-Histidinal <=> L-Histidine. L-Histidinal + H2O + NAD+ <=> L-Histidine + NADH + H+ (R01163, EC 1.1.1.23). Catalysed by histidinol dehydrogenase: hisD.

[Reaction sequence 7 (genes listed for only part of it)]
1. D-Fructose 6-phosphate <=> D-Glucosamine 6-phosphate. Reaction R00768.
2. D-Glucosamine 6-phosphate <=> alpha-D-Glucosamine 1-phosphate. alpha-D-Glucosamine 1-phosphate <=> D-Glucosamine 6-phosphate (R02060, EC 5.4.2.10). Catalysed by phosphoglucosamine mutase: glmM (OIM94_14060).
3. alpha-D-Glucosamine 1-phosphate <=> N-Acetyl-alpha-D-glucosamine 1-phosphate. Acetyl-CoA + alpha-D-Glucosamine 1-phosphate <=> CoA + N-Acetyl-alpha-D-glucosamine 1-phosphate (R05332, EC 2.3.1.157). Catalysed by bifunctional UDP-N-acetylglucosamine pyrophosphorylase / glucosamine-1-phosphate N-acetyltransferase: glmU (OIM94_18195).
4. N-Acetyl-alpha-D-glucosamine 1-phosphate <=> UDP-N-acetyl-alpha-D-glucosamine. UTP + N-Acetyl-alpha-D-glucosamine 1-phosphate <=> Diphosphate + UDP-N-acetyl-alpha-D-glucosamine (R00416, EC 2.7.7.23). Catalysed by bifunctional UDP-N-acetylglucosamine pyrophosphorylase / glucosamine-1-phosphate N-acetyltransferase: glmU.
5. UDP-N-acetyl-alpha-D-glucosamine <=> UDP-N-acetyl-3-(1-carboxyvinyl)-D-glucosamine. Phosphoenolpyruvate + UDP-N-acetyl-alpha-D-glucosamine <=> UDP-N-acetyl-3-(1-carboxyvinyl)-D-glucosamine + Orthophosphate (R00660, EC 2.5.1.7). Catalysed by UDP-N-acetylglucosamine 1-carboxyvinyltransferase: murA (OIM94_14830).
6. UDP-N-acetyl-3-(1-carboxyvinyl)-D-glucosamine <=> UDP-N-acetylmuramate. UDP-N-acetylmuramate + NAD+ <=> UDP-N-acetyl-3-(1-carboxyvinyl)-D-glucosamine + NADH + H+ (R03191, EC 1.3.1.98). Catalysed by UDP-N-acetylmuramate dehydrogenase: murB (OIM94_06735). Alternatively: UDP-N-acetylmuramate + NADP+ <=> UDP-N-acetyl-3-(1-carboxyvinyl)-D-glucosamine + NADPH + H+ (R03192, EC 1.3.1.98). Catalysed by UDP-N-acetylmuramate dehydrogenase: murB.

[Reaction sequence 8 (genes listed for only part of it)]
1. Phosphoenolpyruvate + D-Erythrose 4-phosphate <=> 2-Dehydro-3-deoxy-D-arabino-heptonate 7-phosphate. Reaction R01826.
2. 2-Dehydro-3-deoxy-D-arabino-heptonate 7-phosphate <=> 3-Dehydroquinate. 2-Dehydro-3-deoxy-D-arabino-heptonate 7-phosphate <=> 3-Dehydroquinate + Orthophosphate (R03083, EC 4.2.3.4). Catalysed by 3-dehydroquinate synthase: aroB (OIM94_01240).
3. 3-Dehydroquinate <=> 3-Dehydroshikimate. 3-Dehydroquinate <=> 3-Dehydroshikimate + H2O (R03084, EC 4.2.1.10). Catalysed by 3-dehydroquinate dehydratase II: aroQ (OIM94_08830).
4. 3-Dehydroshikimate <=> Shikimate. Shikimate + NADP+ <=> 3-Dehydroshikimate + NADPH + H+ (R02413, EC 1.1.1.25). Catalysed by shikimate dehydrogenase: aroE (OIM94_12185).
5. Shikimate <=> Shikimate 3-phosphate. Reaction R02412.
6. Shikimate 3-phosphate <=> 5-O-(1-Carboxyvinyl)-3-phosphoshikimate. Phosphoenolpyruvate + Shikimate 3-phosphate <=> Orthophosphate + 5-O-(1-Carboxyvinyl)-3-phosphoshikimate (R03460, EC 2.5.1.19). Catalysed by 3-phosphoshikimate 1-carboxyvinyltransferase: aroA (OIM94_07985).
7. 5-O-(1-Carboxyvinyl)-3-phosphoshikimate <=> Chorismate. 5-O-(1-Carboxyvinyl)-3-phosphoshikimate <=> Chorismate + Orthophosphate (R01714, EC 4.2.3.5). Catalysed by chorismate synthase: aroC (OIM94_11435).

[Reaction sequence 9]
1. IMP <=> Xanthosine 5'-phosphate. IMP + NAD+ + H2O <=> Xanthosine 5'-phosphate + NADH + H+ (R01130, EC 1.1.1.205). Catalysed by IMP dehydrogenase: guaB (OIM94_02945).
2. Xanthosine 5'-phosphate <=> GMP. ATP + Xanthosine 5'-phosphate + Ammonia <=> AMP + Diphosphate + GMP (R01230, EC 6.3.5.2). Catalysed by GMP synthase (glutamine-hydrolysing): guaA (OIM94_17040). Alternatively: ATP + Xanthosine 5'-phosphate + L-Glutamine + H2O <=> AMP + Diphosphate + GMP + L-Glutamate (R01231, EC 6.3.5.2). Catalysed by GMP synthase (glutamine-hydrolysing): guaA.
3. GMP <=> GDP. ATP + GMP <=> ADP + GDP (R00332, EC 2.7.4.8). Catalysed by guanylate kinase: gmk (OIM94_09125).
4. GDP <=> GTP. ATP + GDP <=> ADP + GTP (R00330, EC 2.7.4.6). Catalysed by nucleoside-diphosphate kinase: ndk (OIM94_03540).

[Reaction sequence 10]
1. 2-Oxoglutarate + Enzyme N6-(lipoyl)lysine => [Dihydrolipoyllysine-residue succinyltransferase] S-succinyldihydrolipoyllysine. 2-Oxoglutarate + Thiamin diphosphate <=> 3-Carboxy-1-hydroxypropyl-ThPP + CO2 (R00621, EC 1.2.4.2). Catalysed by 2-oxoglutarate dehydrogenase E1 component: OIM94_10630. Then: 3-Carboxy-1-hydroxypropyl-ThPP + Enzyme N6-(lipoyl)lysine <=> [Dihydrolipoyllysine-residue succinyltransferase] S-succinyldihydrolipoyllysine + Thiamin diphosphate (R03316, EC 1.2.4.2). Catalysed by 2-oxoglutarate dehydrogenase E1 component: OIM94_10630. Alternatively: 2-Oxoglutarate + Enzyme N6-(lipoyl)lysine <=> [Dihydrolipoyllysine-residue succinyltransferase] S-succinyldihydrolipoyllysine + CO2 (R01700, EC 1.2.4.2). Catalysed by 2-oxoglutarate dehydrogenase E1 component: OIM94_10630.
2. [Dihydrolipoyllysine-residue succinyltransferase] S-succinyldihydrolipoyllysine => Succinyl-CoA + Enzyme N6-(dihydrolipoyl)lysine. Succinyl-CoA + Enzyme N6-(dihydrolipoyl)lysine <=> CoA + [Dihydrolipoyllysine-residue succinyltransferase] S-succinyldihydrolipoyllysine (R02570, EC 2.3.1.61). Catalysed by 2-oxoglutarate dehydrogenase E2 component (dihydrolipoamide succinyltransferase): odhB (OIM94_10635).
3. Enzyme N6-(dihydrolipoyl)lysine <=> Enzyme N6-(lipoyl)lysine. Enzyme N6-(dihydrolipoyl)lysine + NAD+ <=> Enzyme N6-(lipoyl)lysine + NADH + H+ (R07618, EC 1.8.1.4). Catalysed by dihydrolipoyl dehydrogenase: lpdA (OIM94_10640), lpdA (OIM94_15990).
4. Succinyl-CoA <=> Succinate. ATP + Succinate + CoA <=> ADP + Orthophosphate + Succinyl-CoA (R00405, EC 6.2.1.5). Catalysed by succinyl-CoA synthetase alpha subunit: sucD (OIM94_10625); succinyl-CoA synthetase beta subunit: sucC (OIM94_11970).
5. Succinate <=> Fumarate. Quinone + Succinate <=> Hydroquinone + Fumarate (R02164, EC 1.3.5.1). Catalysed by succinate dehydrogenase flavoprotein subunit: sdhA (OIM94_09545); succinate dehydrogenase cytochrome b subunit: sdhC (OIM94_09535); succinate dehydrogenase membrane anchor subunit: sdhD (OIM94_09540).
6. Fumarate <=> (S)-Malate. (S)-Malate <=> Fumarate + H2O (R01082, EC 4.2.1.2). Catalysed by fumarate hydratase, class II: fumC (OIM94_09135).
7. (S)-Malate <=> Oxaloacetate. (S)-Malate + NAD+ <=> Oxaloacetate + NADH + H+ (R00342, EC 1.1.1.37). Catalysed by malate dehydrogenase: mdh (OIM94_10615).

[Reaction sequence 11 (genes listed for only part of it)]
1. Glycerone phosphate <=> D-Glyceraldehyde 3-phosphate. D-Glyceraldehyde 3-phosphate <=> Glycerone phosphate (R01015, EC 5.3.1.1). Catalysed by triosephosphate isomerase (TIM): tpiA (OIM94_04960).
2. D-Glyceraldehyde 3-phosphate <=> 3-Phospho-D-glyceroyl phosphate. D-Glyceraldehyde 3-phosphate + Orthophosphate + NAD+ <=> 3-Phospho-D-glyceroyl phosphate + NADH + H+ (R01061, EC 1.2.1.12). Catalysed by glyceraldehyde 3-phosphate dehydrogenase (phosphorylating): gap (OIM94_06030).
3. 3-Phospho-D-glyceroyl phosphate <=> 3-Phospho-D-glycerate. Reaction R01512.
4. 3-Phospho-D-glycerate <=> 2-Phospho-D-glycerate. 2-Phospho-D-glycerate <=> 3-Phospho-D-glycerate (R01518, EC 5.4.2.11). Catalysed by 2,3-bisphosphoglycerate-dependent phosphoglycerate mutase: gpmA (OIM94_10155).
5. 2-Phospho-D-glycerate <=> Phosphoenolpyruvate. 2-Phospho-D-glycerate <=> Phosphoenolpyruvate + H2O (R00658, EC 4.2.1.11). Catalysed by enolase 1/2/3: eno (OIM94_04120).
6. Phosphoenolpyruvate <=> Pyruvate. ATP + Pyruvate <=> ADP + Phosphoenolpyruvate (R00200, EC 2.7.1.40). Catalysed by pyruvate kinase: pyk (OIM94_09575).

[Reaction sequence 12]
1. D-Fructose 6-phosphate + D-Glyceraldehyde 3-phosphate <=> D-Erythrose 4-phosphate + D-Xylulose 5-phosphate (R01067, EC 2.2.1.1). Catalysed by transketolase: tkt (OIM94_06035).
2. D-Erythrose 4-phosphate + D-Fructose 6-phosphate <=> Sedoheptulose 7-phosphate + D-Glyceraldehyde 3-phosphate. Sedoheptulose 7-phosphate + D-Glyceraldehyde 3-phosphate <=> D-Erythrose 4-phosphate + D-Fructose 6-phosphate (R08575, EC 2.2.1.2). Catalysed by transaldolase: fsa (OIM94_13830).
3. Sedoheptulose 7-phosphate + D-Glyceraldehyde 3-phosphate <=> D-Ribose 5-phosphate + D-Xylulose 5-phosphate (R01641, EC 2.2.1.1). Catalysed by transketolase: tkt.
4. D-Xylulose 5-phosphate <=> D-Ribulose 5-phosphate. D-Ribulose 5-phosphate <=> D-Xylulose 5-phosphate (R01529, EC 5.1.3.1). Catalysed by ribulose-phosphate 3-epimerase: rpe (OIM94_12500).
5. D-Ribulose 5-phosphate <=> D-Ribose 5-phosphate. D-Ribose 5-phosphate <=> D-Ribulose 5-phosphate (R01056, EC 5.3.1.6). Catalysed by ribose 5-phosphate isomerase B: rpiB (OIM94_09355).

The pathway described above: Metabolic pathways - Sphingomonas sp. R1
KEGG pathway sprr01100
Class: Pathway map
